One subsystem of CA (cumbof/muODE), a genome-scale metabolic model of an organism or community that the file does not name: 12 reactions and 3 genes.

- L-Tyrosine + 4-methylthio 2-oxobutyrate <-> L-Methionine + p-hydroxyphenylpyruvate in the cytosol. methionine aminotransferase (EC 2.6.1.1, 2.6.1.57, 2.6.1.5, 2.6.1.27), encoded by AAVN02000003_1_179 or AAVN02000007_1_8 or AAVN02000009_1_78.
- L-Glutamate + 4-methylthio 2-oxobutyrate <-> 2-Oxoglutarate + L-Methionine in the cytosol. 2-keto-4-methylthiobutyrate transamination (EC 2.6.1.1, 2.6.1.57, 2.6.1.27), encoded by AAVN02000003_1_179 or AAVN02000007_1_8 or AAVN02000009_1_78. KEGG R07396; MetaNetX MNXR95923.
- 2-Oxoglutarate + L-Aspartate <-> L-Glutamate + Oxaloacetate in the cytosol. L-Aspartate:2-oxoglutarate aminotransferase (EC 2.6.1.1, 2.6.1.57, 2.6.1.27), encoded by AAVN02000003_1_179 or AAVN02000007_1_8 or AAVN02000009_1_78. KEGG R00355; MetaNetX MNXR96079.
- 2-Oxoglutarate + L-Tryptophan <-> L-Glutamate + Indolepyruvate in the cytosol. L-Tryptophan:2-oxoglutarate aminotransferase (EC 2.6.1.1, 2.6.1.57, 2.6.1.27), encoded by AAVN02000003_1_179 or AAVN02000007_1_8 or AAVN02000009_1_78. KEGG R00684; MetaNetX MNXR104947.
- 2-Oxoglutarate + L-Phenylalanine <-> L-Glutamate + Phenylpyruvate in the cytosol. L-Phenylalanine:2-oxoglutarate aminotransferase (EC 2.6.1.1, 2.6.1.57, 2.6.1.27), encoded by AAVN02000003_1_179 or AAVN02000007_1_8 or AAVN02000009_1_78. MetaNetX MNXR102631.
- 2-Oxoglutarate + L-Tyrosine <-> L-Glutamate + p-hydroxyphenylpyruvate in the cytosol. L-Tyrosine:2-oxoglutarate aminotransferase (EC 2.6.1.1, 2.6.1.57, 2.6.1.27), encoded by AAVN02000003_1_179 or AAVN02000007_1_8 or AAVN02000009_1_78. KEGG R00734; MetaNetX MNXR105000.
- 2-Oxoglutarate + L-Cysteine <-> L-Glutamate + Mercaptopyruvate in the cytosol. L-Cysteine:2-oxoglutarate aminotransferase (EC 2.6.1.1, 2.6.1.57, 2.6.1.27), encoded by AAVN02000003_1_179 or AAVN02000007_1_8 or AAVN02000009_1_78. KEGG R00895, R00896; MetaNetX MNXR96990.
- 2-Oxoglutarate + L-Cysteate <-> L-Glutamate + 3-Sulfopyruvate in the cytosol. L-Cysteate:2-oxoglutarate aminotransferase (EC 2.6.1.1, 2.6.1.57, 2.6.1.27), encoded by AAVN02000003_1_179 or AAVN02000007_1_8 or AAVN02000009_1_78. KEGG R02433; MetaNetX MNXR95161.
- 2-Oxoglutarate + 3-Sulfinoalanine <-> L-Glutamate + 3-Sulfinopyruvate in the cytosol. 3-Sulfino-L-alanine:2-oxoglutarate aminotransferase (EC 2.6.1.1, 2.6.1.57, 2.6.1.27), encoded by AAVN02000003_1_179 or AAVN02000007_1_8 or AAVN02000009_1_78. KEGG R02619; MetaNetX MNXR107620.
- 2-Oxoglutarate + 5-Hydroxy-L-tryptophan <-> L-Glutamate + 5-Hydroxyindolepyruvate in the cytosol. 5-Hydroxy-L-tryptophan:2-oxoglutarate aminotransferase (EC 2.6.1.1, 2.6.1.57, 2.6.1.27), encoded by AAVN02000003_1_179 or AAVN02000007_1_8 or AAVN02000009_1_78. MetaNetX MNXR107675.
- 2-Oxoglutarate + (2S,4R)-2-amino-4-hydroxypentanedioate <-> L-Glutamate + (2R)-2-hydroxy-4-oxopentanedioate in the cytosol. L-erythro-4-Hydroxyglutamate:2-oxoglutarate aminotransferase (EC 2.6.1.1, 2.6.1.57, 2.6.1.27), encoded by AAVN02000003_1_179 or AAVN02000007_1_8 or AAVN02000009_1_78.
- Oxaloacetate + Pretyrosine <-> L-Aspartate + Prephenate in the cytosol. L-arogenate:2-oxoglutarate aminotransferase (EC 2.6.1.1, 2.6.1.57, 2.6.1.27), encoded by AAVN02000003_1_179 or AAVN02000007_1_8 or AAVN02000009_1_78. KEGG R01731; MetaNetX MNXR107146.

Genes: AAVN02000003_1_179, AAVN02000007_1_8, AAVN02000009_1_78

Subsystem: L-tyrosine biosynthesis I